Carbon metabolism - Methylocystis echinoides
KEGG pathway meci01200
Organism: Methylocystis echinoides (Prokaryotes > Bacteria > Alphaproteobacteria > Methylocystis)
The steps and any description are KEGG's general ones. This genome's genes are matched to them by orthology.
Only part of this genome's gene assignments is listed here.
Class: Pathway map

Citrate cycle, second carbon oxidation, 2-oxoglutarate => oxaloacetate (module M00011, complete in this genome)
1) 2-Oxoglutarate + Enzyme N6-(lipoyl)lysine => [Dihydrolipoyllysine-residue succinyltransferase] S-succinyldihydrolipoyllysine. 2-Oxoglutarate + Thiamin diphosphate <=> 3-Carboxy-1-hydroxypropyl-ThPP + CO2 (R00621, EC 1.2.4.2). Catalysed by 2-oxoglutarate dehydrogenase E1 component: RVU70_05450. Then: 3-Carboxy-1-hydroxypropyl-ThPP + Enzyme N6-(lipoyl)lysine <=> [Dihydrolipoyllysine-residue succinyltransferase] S-succinyldihydrolipoyllysine + Thiamin diphosphate (R03316, EC 1.2.4.2). Catalysed by 2-oxoglutarate dehydrogenase E1 component: RVU70_05450. Alternatively: 2-Oxoglutarate + Enzyme N6-(lipoyl)lysine <=> [Dihydrolipoyllysine-residue succinyltransferase] S-succinyldihydrolipoyllysine + CO2 (R01700, EC 1.2.4.2). Catalysed by 2-oxoglutarate dehydrogenase E1 component: RVU70_05450.
2) [Dihydrolipoyllysine-residue succinyltransferase] S-succinyldihydrolipoyllysine => Succinyl-CoA + Enzyme N6-(dihydrolipoyl)lysine. Succinyl-CoA + Enzyme N6-(dihydrolipoyl)lysine <=> CoA + [Dihydrolipoyllysine-residue succinyltransferase] S-succinyldihydrolipoyllysine (R02570, EC 2.3.1.61). Catalysed by 2-oxoglutarate dehydrogenase E2 component (dihydrolipoamide succinyltransferase): odhB (RVU70_05445).
3) Enzyme N6-(dihydrolipoyl)lysine => Enzyme N6-(lipoyl)lysine. Reaction R07618.
4) Succinyl-CoA <=> Succinate. ATP + Succinate + CoA <=> ADP + Orthophosphate + Succinyl-CoA (R00405, EC 6.2.1.5). Catalysed by succinyl-CoA synthetase alpha subunit: sucD (RVU70_05455); succinyl-CoA synthetase beta subunit: sucC (RVU70_01915).
5) Succinate <=> Fumarate. Quinone + Succinate <=> Hydroquinone + Fumarate (R02164, EC 1.3.5.1). Catalysed by succinate dehydrogenase flavoprotein subunit: sdhA (RVU70_01050); succinate dehydrogenase iron-sulfur subunit: RVU70_01045; succinate dehydrogenase cytochrome b subunit: sdhC (RVU70_01060); succinate dehydrogenase membrane anchor subunit: sdhD (RVU70_01055).
6) Fumarate <=> (S)-Malate. (S)-Malate <=> Fumarate + H2O (R01082, EC 4.2.1.2). Catalysed by fumarate hydratase, class II: fumC (RVU70_07220).
7) (S)-Malate <=> Oxaloacetate. (S)-Malate + NAD+ <=> Oxaloacetate + NADH + H+ (R00342, EC 1.1.1.37). Catalysed by malate dehydrogenase: mdh (RVU70_01925).

Glycolysis, core module involving three-carbon compounds (module M00002, complete in this genome)
1) Glycerone phosphate <=> D-Glyceraldehyde 3-phosphate. D-Glyceraldehyde 3-phosphate <=> Glycerone phosphate (R01015, EC 5.3.1.1). Catalysed by triosephosphate isomerase (TIM): tpiA (RVU70_15915).
2) D-Glyceraldehyde 3-phosphate <=> 3-Phospho-D-glyceroyl phosphate. D-Glyceraldehyde 3-phosphate + Orthophosphate + NAD+ <=> 3-Phospho-D-glyceroyl phosphate + NADH + H+ (R01061, EC 1.2.1.12). Catalysed by glyceraldehyde 3-phosphate dehydrogenase (phosphorylating): gap (RVU70_05360).
3) 3-Phospho-D-glyceroyl phosphate <=> 3-Phospho-D-glycerate. Reaction R01512.
4) 3-Phospho-D-glycerate <=> 2-Phospho-D-glycerate. 2-Phospho-D-glycerate <=> 3-Phospho-D-glycerate (R01518, EC 5.4.2.11). Catalysed by 2,3-bisphosphoglycerate-dependent phosphoglycerate mutase: RVU70_16745.
5) 2-Phospho-D-glycerate <=> Phosphoenolpyruvate. 2-Phospho-D-glycerate <=> Phosphoenolpyruvate + H2O (R00658, EC 4.2.1.11). Catalysed by enolase 1/2/3: eno (RVU70_04610), eno (RVU70_19465).
6) Phosphoenolpyruvate => Pyruvate. Reaction R00200.

Pentose phosphate pathway, non-oxidative phase, fructose-6P => ribose-5P (module M00007, complete in this genome)
1) D-Fructose 6-phosphate + D-Glyceraldehyde 3-phosphate <=> D-Erythrose 4-phosphate + D-Xylulose 5-phosphate (R01067, EC 2.2.1.1). Catalysed by transketolase: tkt (RVU70_05930), RVU70_14745.
2) D-Erythrose 4-phosphate + D-Fructose 6-phosphate <=> Sedoheptulose 7-phosphate + D-Glyceraldehyde 3-phosphate. Reaction R08575.
3) Sedoheptulose 7-phosphate + D-Glyceraldehyde 3-phosphate <=> D-Ribose 5-phosphate + D-Xylulose 5-phosphate (R01641, EC 2.2.1.1). Catalysed by transketolase: tkt, RVU70_14745.
4) D-Xylulose 5-phosphate <=> D-Ribulose 5-phosphate. D-Ribulose 5-phosphate <=> D-Xylulose 5-phosphate (R01529, EC 5.1.3.1). Catalysed by ribulose-phosphate 3-epimerase: rpe (RVU70_05940).
5) D-Ribulose 5-phosphate <=> D-Ribose 5-phosphate. D-Ribose 5-phosphate <=> D-Ribulose 5-phosphate (R01056, EC 5.3.1.6). Catalysed by ribose 5-phosphate isomerase A: rpiA (RVU70_11190).

Citrate cycle, first carbon oxidation, oxaloacetate => 2-oxoglutarate (module M00010, complete in this genome)
1) Oxaloacetate + Acetyl-CoA <=> Citrate. Citrate + CoA <=> Acetyl-CoA + H2O + Oxaloacetate (R00351, EC 2.3.3.1). Catalysed by citrate synthase: RVU70_13215.
2) Citrate => Isocitrate. Citrate <=> cis-Aconitate + H2O (R01325, EC 4.2.1.3). Catalysed by aconitate hydratase A / 2-methylisocitrate dehydratase: acnA (RVU70_06850). Then: Isocitrate <=> cis-Aconitate + H2O (R01900, EC 4.2.1.3). Catalysed by aconitate hydratase A / 2-methylisocitrate dehydratase: acnA. Alternatively: Citrate <=> Isocitrate (R01324, EC 4.2.1.3). Catalysed by aconitate hydratase A / 2-methylisocitrate dehydratase: acnA.
3) Isocitrate => 2-Oxoglutarate. Reaction R01899 then R00268 or R00267 or R00709.

Reductive pentose phosphate cycle (Calvin cycle) (module M00165, partly present)
1) CO2 + D-Ribulose 1,5-bisphosphate => 3-Phospho-D-glycerate. Reaction R00024.
2) 3-Phospho-D-glycerate <=> 3-Phospho-D-glyceroyl phosphate. Reaction R01512.
3) 3-Phospho-D-glyceroyl phosphate <=> D-Glyceraldehyde 3-phosphate. Reaction R01061 (gap), as in step 2 of module M00002.
4) D-Glyceraldehyde 3-phosphate <=> Glycerone phosphate. Reaction R01015 (tpiA), as in step 1 of module M00002.
5) D-Glyceraldehyde 3-phosphate + Glycerone phosphate <=> D-Fructose 1,6-bisphosphate. D-Fructose 1,6-bisphosphate <=> Glycerone phosphate + D-Glyceraldehyde 3-phosphate (R01068, EC 4.1.2.13). Catalysed by fructose-bisphosphate aldolase, class II: fba (RVU70_05935).
6) D-Fructose 1,6-bisphosphate => D-Fructose 6-phosphate. Reaction R00762.
7) D-Fructose 6-phosphate + D-Glyceraldehyde 3-phosphate <=> D-Erythrose 4-phosphate + D-Xylulose 5-phosphate. Reaction R01067 (tkt, RVU70_14745), as in step 1 of module M00007.
8) D-Erythrose 4-phosphate + Glycerone phosphate => Sedoheptulose 1,7-bisphosphate. Sedoheptulose 1,7-bisphosphate <=> Glycerone phosphate + D-Erythrose 4-phosphate (R01829, EC 4.1.2.13). Catalysed by fructose-bisphosphate aldolase, class II: fba.
9) From the product of step 7: D-Erythrose 4-phosphate + D-Fructose 6-phosphate <=> Sedoheptulose 7-phosphate + D-Glyceraldehyde 3-phosphate. Reaction R08575.
10) From the product of step 8: Sedoheptulose 1,7-bisphosphate => Sedoheptulose 7-phosphate. Reaction R01845.
11) Sedoheptulose 7-phosphate + D-Glyceraldehyde 3-phosphate <=> D-Ribose 5-phosphate + D-Xylulose 5-phosphate. Reaction R01641 (tkt, RVU70_14745), as in step 3 of module M00007.
12) D-Ribose 5-phosphate <=> D-Ribulose 5-phosphate. Reaction R01056 (rpiA), as in step 5 of module M00007.
13) From the product of step 11: D-Xylulose 5-phosphate <=> D-Ribulose 5-phosphate. Reaction R01529 (rpe), as in step 4 of module M00007.
14) D-Ribulose 5-phosphate => D-Ribulose 1,5-bisphosphate. Reaction R01523.

Serine biosynthesis, glycerate-3P => serine (module M00020, partly present)
1) 3-Phospho-D-glycerate => 3-Phosphonooxypyruvate. 3-Phospho-D-glycerate + NAD+ <=> 3-Phosphonooxypyruvate + NADH + H+ (R01513, EC 1.1.1.95). Catalysed by D-3-phosphoglycerate dehydrogenase / 2-oxoglutarate reductase: serA (RVU70_07100).
2) 3-Phosphonooxypyruvate => O-Phospho-L-serine. Reaction R04173.
3) O-Phospho-L-serine => L-Serine. O-Phospho-L-serine + H2O <=> L-Serine + Orthophosphate (R00582, EC 3.1.3.3). Catalysed by phosphoserine phosphatase: serB (RVU70_15275).

Further reactions
* Acetyl-CoA => Malonyl-CoA. ATP + Acetyl-CoA + HCO3- <=> ADP + Orthophosphate + Malonyl-CoA (R00742, EC 6.4.1.2). Catalysed by acetyl-CoA carboxylase, biotin carboxylase subunit: accC (RVU70_00250); acetyl-CoA carboxylase carboxyl transferase subunit beta: accD (RVU70_02455); acetyl-CoA carboxylase biotin carboxyl carrier protein: accB (RVU70_00245).
* Propanoyl-CoA => (S)-Methylmalonyl-CoA. ATP + Propanoyl-CoA + HCO3- <=> ADP + Orthophosphate + (S)-Methylmalonyl-CoA (R01859, EC 6.4.1.3). Catalysed by propionyl-CoA carboxylase alpha subunit: RVU70_14600.
* (S)-Methylmalonyl-CoA => (R)-Methylmalonyl-CoA. (R)-Methylmalonyl-CoA <=> (S)-Methylmalonyl-CoA (R02765, EC 5.1.99.1). Catalysed by methylmalonyl-CoA/ethylmalonyl-CoA epimerase: mce (RVU70_11135).
* Acetoacetyl-CoA <=> Acetyl-CoA. 2 Acetyl-CoA <=> CoA + Acetoacetyl-CoA (R00238, EC 2.3.1.9). Catalysed by acetyl-CoA C-acetyltransferase: RVU70_03810.
* Crotonoyl-CoA => (2S)-Ethylmalonyl-CoA. (2S)-Ethylmalonyl-CoA + NADP+ <=> Crotonoyl-CoA + CO2 + NADPH + H+ (R09291, EC 1.3.1.85). Catalysed by crotonyl-CoA carboxylase/reductase: ccrA (RVU70_07895).
* (2S)-Ethylmalonyl-CoA <=> (2R)-Ethylmalonyl-CoA (R09979, EC 5.1.99.1). Catalysed by methylmalonyl-CoA/ethylmalonyl-CoA epimerase: mce.
* Pyruvate => Phosphoenolpyruvate. ATP + Pyruvate + Orthophosphate <=> AMP + Phosphoenolpyruvate + Diphosphate (R00206, EC 2.7.9.1). Catalysed by pyruvate, orthophosphate dikinase: ppdK (RVU70_14100).
* alpha-D-Glucose 6-phosphate <=> D-Fructose 6-phosphate (R13199, EC 5.3.1.9). Catalysed by glucose-6-phosphate isomerase: pgi (RVU70_02740).
* Glycine => L-Serine. 5,10-Methylenetetrahydrofolate + Glycine + H2O <=> Tetrahydrofolate + L-Serine (R00945, EC 2.1.2.1). Catalysed by glycine hydroxymethyltransferase: glyA (RVU70_00890), glyA (RVU70_05570).
* Glycine => Ammonia. Glycine + Tetrahydrofolate + NAD+ <=> 5,10-Methylenetetrahydrofolate + Ammonia + CO2 + NADH + H+ (R01221, EC 1.4.1.27). Catalysed by glycine cleavage system P protein (glycine dehydrogenase) subunit 1: gcvPA (RVU70_05425); glycine cleavage system T protein (aminomethyltransferase): gcvT (RVU70_05415); glycine cleavage system H protein: gcvH (RVU70_05420).
* (S)-Malate => L-Malyl-CoA. ATP + (S)-Malate + CoA <=> ADP + Orthophosphate + L-Malyl-CoA (R01256, EC 6.2.1.9). Catalysed by malate-CoA ligase subunit alpha: sucD (RVU70_04170).
* Formylmethanofuran => 5-Formyl-5,6,7,8-tetrahydromethanopterin. Formylmethanofuran + 5,6,7,8-Tetrahydromethanopterin <=> Methanofuran + 5-Formyl-5,6,7,8-tetrahydromethanopterin (R03390, EC 2.3.1.101). Catalysed by formylmethanofuran--tetrahydromethanopterin N-formyltransferase: fhcD (RVU70_01105).
* 5-Formyl-5,6,7,8-tetrahydromethanopterin <=> 5,10-Methenyltetrahydromethanopterin. 5,10-Methenyltetrahydromethanopterin + H2O <=> 5-Formyl-5,6,7,8-tetrahydromethanopterin + H+ (R03464, EC 3.5.4.27). Catalysed by methenyltetrahydromethanopterin cyclohydrolase: mch (RVU70_06505).
* Acetyl phosphate <=> Acetyl-CoA. Acetyl-CoA + Orthophosphate <=> CoA + Acetyl phosphate (R00230, EC 2.3.1.8). Catalysed by phosphate acetyltransferase: RVU70_03655.
* Acetate => Acetyl-CoA. ATP + Acetate + CoA <=> AMP + Diphosphate + Acetyl-CoA (R00235, EC 6.2.1.1). Catalysed by acetyl-CoA synthetase: acs (RVU70_07160).
* 10-Formyltetrahydrofolate => 5,10-Methenyltetrahydrofolate. 5,10-Methenyltetrahydrofolate + H2O <=> 10-Formyltetrahydrofolate + H+ (R01655, EC 3.5.4.9). Catalysed by methenyltetrahydrofolate cyclohydrolase: fchA (RVU70_04180).
* 5,10-Methylenetetrahydrofolate => 5-Methyltetrahydrofolate. 5-Methyltetrahydrofolate + NAD+ <=> 5,10-Methylenetetrahydrofolate + NADH + H+ (R07168, EC 1.5.1.54). Catalysed by methylenetetrahydrofolate reductase (NADH): metF (RVU70_07460).
* 3-Oxopropanoate => Acetyl-CoA. 3-Oxopropanoate + CoA + NAD+ <=> Acetyl-CoA + CO2 + NADH + H+ (R00705, EC 1.2.1.18, 1.2.1.27). Catalysed by malonate-semialdehyde dehydrogenase (acetylating) / methylmalonate-semialdehyde dehydrogenase: RVU70_11565.
* 3-Oxopropanoate => Acetyl-CoA. 3-Oxopropanoate + CoA + NADP+ <=> Acetyl-CoA + CO2 + NADPH + H+ (R00706, EC 1.2.1.18). Catalysed by malonate-semialdehyde dehydrogenase (acetylating) / methylmalonate-semialdehyde dehydrogenase: RVU70_11565.
* Oxaloacetate => Phosphoenolpyruvate. ATP + Oxaloacetate <=> ADP + Phosphoenolpyruvate + CO2 (R00341, EC 4.1.1.49). Catalysed by phosphoenolpyruvate carboxykinase (ATP): RVU70_10790.
* Glycine + Lipoylprotein <=> [Protein]-S8-aminomethyldihydrolipoyllysine + CO2 (R03425, EC 1.4.4.2). Catalysed by glycine cleavage system P protein (glycine dehydrogenase) subunit 1: gcvPA.
* [Protein]-S8-aminomethyldihydrolipoyllysine + Tetrahydrofolate <=> Dihydrolipoylprotein + 5,10-Methylenetetrahydrofolate + Ammonia (R04125, EC 2.1.2.10). Catalysed by glycine cleavage system T protein (aminomethyltransferase): gcvT.
* L-Serine => O-Acetyl-L-serine. L-Serine + Acetyl-CoA <=> O-Acetyl-L-serine + CoA (R00586, EC 2.3.1.30). Catalysed by serine O-acetyltransferase: cysE (RVU70_01655), cysE (RVU70_03730), cysE (RVU70_13255), epsC (RVU70_20725).
* Methane => Methanol. Methane + Hydroquinone + Oxygen <=> Methanol + Quinone + H2O (R09518, EC 1.14.18.3). Catalysed by methane monooxygenase subunit A: amoA (RVU70_10455), amoA (RVU70_15995); methane/ammonia monooxygenase subunit B: amoB (RVU70_10460), amoB (RVU70_16000).
* (Z)-But-2-ene-1,2,3-tricarboxylate <=> (2S,3R)-3-Hydroxybutane-1,2,3-tricarboxylate. (2S,3R)-3-Hydroxybutane-1,2,3-tricarboxylate <=> (Z)-But-2-ene-1,2,3-tricarboxylate + H2O (R04425, EC 4.2.1.99). Catalysed by aconitate hydratase A / 2-methylisocitrate dehydratase: acnA.
* Pyruvate => Acetyl-CoA. Pyruvate + CoA + NAD+ <=> Acetyl-CoA + CO2 + NADH + H+ (R00209, EC 1.2.1.104). Catalysed by pyruvate dehydrogenase E1 component subunit alpha: pdhA (RVU70_16565); pyruvate dehydrogenase E2 component (dihydrolipoyllysine-residue acetyltransferase): RVU70_16575.
* 2-Oxoglutarate => Succinyl-CoA. 2-Oxoglutarate + CoA + NAD+ <=> Succinyl-CoA + CO2 + NADH + H+ (R08549, EC 1.2.1.105). Catalysed by 2-oxoglutarate dehydrogenase E1 component: RVU70_05450; 2-oxoglutarate dehydrogenase E2 component (dihydrolipoamide succinyltransferase): odhB.
* alpha-D-Glucose 6-phosphate <=> beta-D-Fructose 6-phosphate (R02740, EC 5.3.1.9). Catalysed by glucose-6-phosphate isomerase: pgi.
* Formate => CO2. Formate + NAD+ <=> H+ + CO2 + NADH (R00519, EC 1.17.1.9). Catalysed by formate dehydrogenase major subunit: fdhF (RVU70_04005); formate dehydrogenase iron-sulfur subunit: RVU70_04010; formate dehydrogenase subunit gamma: RVU70_04015.
* 5,10-Methylenetetrahydromethanopterin => 5,10-Methenyltetrahydromethanopterin. 5,10-Methylenetetrahydromethanopterin + NADP+ <=> 5,10-Methenyltetrahydromethanopterin + NADPH (R08059, EC 1.5.1.-). Catalysed by methylene-tetrahydromethanopterin dehydrogenase: RVU70_02505.
* Formaldehyde => 5,10-Methylenetetrahydromethanopterin. 5,6,7,8-Tetrahydromethanopterin + Formaldehyde <=> 5,10-Methylenetetrahydromethanopterin + H2O (R08058, EC 4.2.1.147). Catalysed by 5,6,7,8-tetrahydromethanopterin hydro-lyase: fae (RVU70_02500), fae (RVU70_03015), fae (RVU70_06520), fae (RVU70_06525).

Modules complete in this genome
* Cysteine biosynthesis, serine => cysteine (M00021)
* Formaldehyde assimilation, serine pathway (M00346)
* Citrate cycle, first carbon oxidation, oxaloacetate => 2-oxoglutarate (M00010)
* Citrate cycle, second carbon oxidation, 2-oxoglutarate => oxaloacetate (M00011)
* Glycolysis, core module involving three-carbon compounds (M00002)
* Pentose phosphate pathway, non-oxidative phase, fructose-6P => ribose-5P (M00007)
* Phosphate acetyltransferase-acetate kinase pathway, acetyl-CoA => acetate (M00579)
* CAM (Crassulacean acid metabolism), light (M00169)
